SRR9220317.asm1 (Gibbons-Lab/2021_microbiome_course_data): Mannan Metabolism
Organism: an organism or community that the file does not name
7 reactions and 1 gene.
The model file names no subsystems; reactions are grouped by the subsystem or pathway that their identifiers have in BiGG, VMH, KEGG or MetaCyc, so a group may be only a fragment of its pathway.

1. Hydrolysis of galactomannan
   Galactomannan(n=4 repeat units mannose, alpha-1,4 man) + 3 H2O => D-Galactose + 3 D-Mannose  (cytosol)
   Genes: k141_23_113
   MetaNetX MNXR99988

2. Hydrolysis of galactomannan
   Galactomannan(n=6 repeat units mannose, alpha-1,4 man) + 5 H2O => 2 D-Galactose + 4 D-Mannose  (cytosol)
   Genes: k141_23_113
   MetaNetX MNXR99990

3. Hydrolysis of glucomannan
   Glucomannan (n=4 repeat units, glc beta-1,4 man) + 3 H2O => D-Glucose + 3 D-Mannose  (cytosol)
   Genes: k141_23_113
   MetaNetX MNXR100181

4. Hydrolysis of glucomannan
   Glucomannan (n=6 repeat units, glc beta-1,4 man) + 5 H2O => 2 D-Glucose + 4 D-Mannose  (cytosol)
   Genes: k141_23_113
   MetaNetX MNXR100183

5. Mannase
   H2O + Mannotetraose => D-Mannose + Mannotriose (beta-1,4)  (cytosol)
   Genes: k141_23_113
   MetaNetX MNXR101388

6. Mannase
   H2O + Mannotriose (beta-1,4) => D-Mannose + Mannobiose (beta-1,4)  (cytosol)
   Genes: k141_23_113
   MetaNetX MNXR101387

7. Mannase
   H2O + Mannobiose (beta-1,4) => 2 D-Mannose  (cytosol)
   Genes: k141_23_113
   MetaNetX MNXR101386